Pathway: Biosynthesis of type II polyketide products - Streptomyces sp. CA-256286
KEGG pathway stcz01057
Organism: Streptomyces sp. CA-256286 (Prokaryotes > Bacteria > Actinomycetota > Streptomyces)
Projected from a reference pathway through KEGG orthologs, so not all of it need apply to this organism.
Only part of this genome's gene assignments is listed here.
Class: Metabolism > Metabolism of terpenoids and polyketides

Reactions:
- Tetrangomycin <=> Rabelomycin (R06656). Catalysed by bifunctional oxygenase/reductase: mhpA_2 (JHY03_38030).
- Rabelomycin <=> 11-Deoxylandomycinone (R09346). Catalysed by bifunctional oxygenase/reductase: mhpA_2.
